One subsystem of Pseudomonas_citronellolis_P3B5_SEED_model (roschlec/phdproject), a genome-scale metabolic model of Pseudomonas citronellolis: 11 reactions and 9 genes.
The model file names no subsystems; reactions are grouped by the subsystem or pathway that their identifiers have in BiGG, VMH, KEGG or MetaCyc, so a group may be only a fragment of its pathway.

reaction | equation | compartment | EC | gene rule | PMID
catechol:oxygen 1,2-oxidoreductase | O2 + 3,4,6-Trichlorocatechol <=> 2 H+ + 2,3,5-Trichloro-cis,cis-muconate | cytosol_0 | 1.13.11.1 | fig|53408.12.peg.2358 or fig|53408.12.peg.2548 | -
cis 2 Chloro 4 carboxymethylenebut 2 en 1 4 olide cis trans isomerase | cis-2-Chlorodienelactone <=> trans-2-Chlorodienelactone | cytosol_0 | 5.2.1.10 | fig|53408.12.peg.1303 | -
2,4-dichlorophenol,NADPH:oxygen oxidoreductase(6-hydroxylating) | NADPH + O2 + H+ + 2,4-Dichlorophenol <=> H2O + NADP + 3,5-Dichlorocatechol | cytosol_0 | 1.14.13.20 | fig|53408.12.peg.2442 or fig|53408.12.peg.2276 | -
rxn04671 | NADH + O2 + H+ + Chlorobenzene <=> NAD + 3-Chloro-cis-1,2-dihydroxycyclohexa-3,5-diene | cytosol_0 | 1.14.12.- | fig|53408.12.peg.2874 or fig|53408.12.peg.3900 | -
4 chlorophenol NADPH oxygen oxidoreductase 6 hydroxylating | NADPH + O2 + H+ + p-Chlorophenol <=> H2O + NADP + 4-Chlorocatechol | cytosol_0 | 1.14.13.-, 1.14.13.20, 1.14.13.7 | fig|53408.12.peg.2442 or fig|53408.12.peg.2276 | -
rxn02969 | O2 + 4-Chlorocatechol <=> 2 H+ + 3-Chloro-cis,cis-muconate | cytosol_0 | 1.13.11.1 | fig|53408.12.peg.2358 or fig|53408.12.peg.2548 | -
rxn03706 | O2 + 4-Chlorocatechol <=> H+ + 5-Chloro-2-hydroxymuconic semialdehyde | cytosol_0 | 1.13.11.2 | fig|53408.12.peg.3748 | -
3-chlorocatechol:oxygen 1,2-oxidoreductase (decyclizing) | O2 + 3-Chlorocatechol <=> H+ + 3-Chloro-2-hydroxymuconic semialdehyde | cytosol_0 | 1.13.11.39 | fig|53408.12.peg.3757 | -
rxn04646 | NADH + O2 + H+ + Trichlorobenzene A <=> NAD + 3,4,6-Trichloro-cis-1,2-dihydroxycyclohexa-3,5-diene | cytosol_0 | 1.14.12.- | fig|53408.12.peg.3900 or fig|53408.12.peg.2874 | -
catechol:oxygen 1,2-oxidoreductase | O2 + 3-Chlorocatechol <=> 2 H+ + 2-Chloro-cis,cis-muconate | cytosol_0 | 1.13.11.1 | fig|53408.12.peg.2548 or fig|53408.12.peg.2358 | -
rxn03729 | NADH + O2 + H+ + p-Dichlorobenzene <=> NAD + 3,6-Dichloro-cis-1,2-dihydroxycyclohexa-3,5-diene | cytosol_0 | 1.14.12.- | fig|53408.12.peg.2874 or fig|53408.12.peg.3900 | -

Subsystem: Chlorocyclohexane and chlorobenzene degradation